Reactions with no subsystem in an organism or community that the file does not name (part 8 of 106)
Subsystem of modelKMX_Inulinase (edkerk/pcSecYeastSpecies), a genome-scale metabolic model of an organism or community that the file does not name. It holds 17131 reactions and 738 genes.

1516. deamido-NAD+:ammonia ligase (AMP-forming)
   ATP + ammonium + deamido-NAD(+) → 4 H+ + AMP + diphosphate + NAD  (cytoplasm)
   Genes: KLMA_50347

1517. Deamido-NAD+:L-glutamine amido-ligase (AMP-forming)
   ATP + H2O + L-glutamine + deamido-NAD(+) → 4 H+ + AMP + diphosphate + NAD + L-glutamate  (cytoplasm)
   Genes: KLMA_50347

1518. ATP[c]+L-glutamate[c]+THF[c]<=>ADP[c]+phosphate[c]+tetrahydrofolyl-[Glu](n)[c]
   ATP + THF + L-glutamate → ADP + phosphate + tetrahydrofolyl-[Glu](n)  (cytoplasm)
   Genes: KLMA_30111

1519. ATP[c]+L-glutamate[c]+THF[c]<=>ADP[c]+phosphate[c]+tetrahydrofolyl-[Glu](n)[c]
   ADP + phosphate + tetrahydrofolyl-[Glu](n) → ATP + THF + L-glutamate  (cytoplasm)
   Genes: KLMA_30111

1520. ATP[c]+L-glutamate[c]+THF[c]<=>ADP[c]+phosphate[c]+tetrahydrofolyl-[Glu](n)[c]
   ATP + THF + L-glutamate → ADP + phosphate + tetrahydrofolyl-[Glu](n)  (cytoplasm)
   Genes: KLMA_20202

1521. ATP[c]+L-glutamate[c]+THF[c]<=>ADP[c]+phosphate[c]+tetrahydrofolyl-[Glu](n)[c]
   ADP + phosphate + tetrahydrofolyl-[Glu](n) → ATP + THF + L-glutamate  (cytoplasm)
   Genes: KLMA_20202

1522. L-tyrosine:2-oxoglutarate aminotransferase
   L-glutamate + 3-(4-hydroxyphenyl)pyruvate → 2-oxoglutarate + L-tyrosine  (cytoplasm)
   Genes: KLMA_40083

1523. beta-alanine:2-oxoglutarate aminotransferase
   H+ + 2-oxoglutarate + beta-alanine → L-glutamate + 3-oxopropanoate  (cytoplasm)
   Genes: KLMA_40198

1524. L-tyrosine:2-oxoglutarate aminotransferase
   L-glutamate + 3-(4-hydroxyphenyl)pyruvate → 2-oxoglutarate + L-tyrosine  (cytoplasm)
   Genes: KLMA_20259

1525. Taurine, 2-oxoglutarate:O2 oxidoreductase (sulphite-forming)
   2-oxoglutarate + oxygen + taurine → carbon dioxide + succinate + sulphite + aminoacetaldehyde  (cytoplasm)
   Genes: KLMA_60176

1526. hydrogen-sulfide:NADP+ oxidoreductase
   3 H+ + 3 NADPH + sulphite → 3 H2O + 3 NADP(+) + hydrogen sulfide  (cytoplasm)
   Genes: KLMA_50471 and KLMA_40494

1527. O3-acetyl-L-serine:hydrogen-sulfide 2-amino-2-carboxyethyltransferase;
   hydrogen sulfide + O-acetyl-L-serine → acetate + L-cysteine  (cytoplasm)
   Genes: KLMA_40047

1528. O3-acetyl-L-serine:hydrogen-sulfide 2-amino-2-carboxyethyltransferase;
   hydrogen sulfide + O-acetyl-L-serine → acetate + L-cysteine  (cytoplasm)
   Genes: KLMA_10677

1529. O3-acetyl-L-serine:hydrogen-sulfide 2-amino-2-carboxyethyltransferase;
   hydrogen sulfide + O-acetyl-L-serine → acetate + L-cysteine  (cytoplasm)
   Genes: KLMA_50076

1530. O-acetyl-L-homoserine:hydrogen sulfide S-(3-amino-3-carboxypropyl)transferase;
   hydrogen sulfide + O-acetyl-L-homoserine → acetate + L-homocysteine  (cytoplasm)
   Genes: KLMA_10677

1531. S-Adenosyl-L-methionine:L-homocysteine S-methyltransferase
   L-homocysteine + S-adenosyl-L-methionine → H+ + S-adenosyl-L-homocysteine + L-methionine  (cytoplasm)
   Genes: KLMA_80050

1532. L-methionine:oxidized-thioredoxin S-oxidoreductase
   H2O + TRX1 disulphide + L-methionine → TRX1 + L-methionine S-oxide  (cytoplasm)
   Genes: KLMA_40301

1533. adenosine 3',5'-bisphosphate,sulphite:oxidized-thioredoxin oxidoreductase (3'-phosphoadenosine-5'-phosphosulfate -forming)
   3-phospho-5-adenylyl sulfate + TRX1 → H+ + sulphite + adenosine 3',5'-bismonophosphate + TRX1 disulphide  (cytoplasm)
   Genes: KLMA_70271

1534. adenosine 3',5'-bisphosphate,sulphite:oxidized-thioredoxin oxidoreductase (3'-phosphoadenosine-5'-phosphosulfate -forming)
   H+ + sulphite + adenosine 3',5'-bismonophosphate + TRX1 disulphide → 3-phospho-5-adenylyl sulfate + TRX1  (cytoplasm)
   Genes: KLMA_70271

1535. 3'-Phospho-5'-adenylyl sulfate 3'-phosphohydrolase
   H2O + 3-phospho-5-adenylyl sulfate → phosphate + 5-adenylyl sulfate  (cytoplasm)
   Genes: KLMA_60279

1536. ATP:adenylylsulfate 3'-phosphotransferase
   ATP + 5-adenylyl sulfate → H+ + ADP + 3-phospho-5-adenylyl sulfate  (cytoplasm)
   Genes: KLMA_30070

1537. 3'-phosphoadenylyl-sulfate sulfohydrolase;
   H2O + 3-phospho-5-adenylyl sulfate → 2 H+ + adenosine 3',5'-bismonophosphate + sulphate  (cytoplasm)
   Genes: KLMA_10559

1538. Adenosine 3',5'-bisphosphate 3'-phosphohydrolase
   H2O + adenosine 3',5'-bismonophosphate → AMP + phosphate  (cytoplasm)
   Genes: KLMA_60279

1539. Estrone 3-sulfate sulfohydrolase
   H+ + estrone + sulphate → H2O + estrone 3-sulfate  (cytoplasm)
   Genes: KLMA_60006

1540. Estrone 3-sulfate sulfohydrolase
   H2O + estrone 3-sulfate → H+ + estrone + sulphate  (cytoplasm)
   Genes: KLMA_60006

1541. Estrone 3-sulfate sulfohydrolase
   H+ + estrone + sulphate → H2O + estrone 3-sulfate  (cytoplasm)
   Genes: KLMA_80180

1542. Estrone 3-sulfate sulfohydrolase
   H2O + estrone 3-sulfate → H+ + estrone + sulphate  (cytoplasm)
   Genes: KLMA_80180

1543. ATP:sulfate adenylyltransferase
   H+ + ATP + sulphate → diphosphate + 5-adenylyl sulfate  (cytoplasm)
   Genes: KLMA_80061

1544. APS:ATP adenylyltransferase
   ATP + 5-adenylyl sulfate → sulphate + P(1),P(4)-bis(5-adenosyl) tetraphosphate  (cytoplasm)
   Genes: KLMA_10035

1545. 2'-Deoxyadenosine 5'-triphosphate:oxydized-thioredoxin 2'-oxidoreductase
   ATP + TRX1 → H2O + TRX1 disulphide + dATP  (cytoplasm)
   Genes: KLMA_60077

1546. dATP:cytidine 5'-phosphotransferase
   dATP + cytidine → H+ + CMP + dADP  (cytoplasm)
   Genes: KLMA_50229

1547. ATP:dAMP phosphotransferase
   ADP + dADP → ATP + dAMP  (cytoplasm)
   Genes: KLMA_20165

1548. ATP:dAMP phosphotransferase
   ATP + dAMP → ADP + dADP  (cytoplasm)
   Genes: KLMA_20165

1549. ATP:dAMP phosphotransferase
   ADP + dADP → ATP + dAMP  (cytoplasm)
   Genes: KLMA_30292

1550. ATP:dAMP phosphotransferase
   ATP + dAMP → ADP + dADP  (cytoplasm)
   Genes: KLMA_30292

1551. ATP:dAMP phosphotransferase
   ADP + dADP → ATP + dAMP  (cytoplasm)
   Genes: KLMA_50317

1552. ATP:dAMP phosphotransferase
   ATP + dAMP → ADP + dADP  (cytoplasm)
   Genes: KLMA_50317

1553. 2'-Deoxyadenosine 5'-monophosphate phosphohydrolase
   H2O + dAMP → phosphate + 2'-deoxyadenosine  (cytoplasm)
   Genes: KLMA_30643

1554. Deoxyadenosine aminohydrolase
   H+ + H2O + 2'-deoxyadenosine → ammonium + 2'-deoxyinosine  (cytoplasm)
   Genes: KLMA_30705

1555. Deoxyinosine:orthophosphate ribosyltransferase
   phosphate + 2'-deoxyinosine → hypoxanthine + 2-deoxy-D-ribose 1-phosphate  (cytoplasm)
   Genes: KLMA_70249

1556. Deoxyadenosine aminohydrolase
   H+ + H2O + 2'-deoxyadenosine → ammonium + 2'-deoxyinosine  (cytoplasm)
   Genes: KLMA_30405

1557. Deoxyadenosine:orthophosphate ribosyltransferase
   phosphate + 2'-deoxyadenosine → adenine + 2-deoxy-D-ribose 1-phosphate  (cytoplasm)
   Genes: KLMA_70249

1558. 2'-Deoxyadenosine 5'-monophosphate phosphohydrolase
   H2O + dAMP → phosphate + 2'-deoxyadenosine  (cytoplasm)
   Genes: KLMA_30679

1559. DNA pseudoreaction
   0.90955 dAMP + 0.6206 dGMP + 0.90955 dTMP + 0.6206 dCMP → DNA  (cytoplasm)

1560. dATP:cytidine 5'-phosphotransferase
   dATP + cytidine → H+ + CMP + dADP  (cytoplasm)
   Genes: KLMA_60464

1561. dATP:uridine 5'-phosphotransferase
   dATP + uridine → H+ + dADP + UMP  (cytoplasm)
   Genes: KLMA_50229

1562. dATP:uridine 5'-phosphotransferase
   dATP + uridine → H+ + dADP + UMP  (cytoplasm)
   Genes: KLMA_60464

1563. NADPH:oxidized-thioredoxin oxidoreductase
   H+ + NADPH + TRX1 disulphide → NADP(+) + TRX1  (cytoplasm)
   Genes: KLMA_10682 and KLMA_60077

1564. Isocitrate:NADP+ oxidoreductase (decarboxylating)
   NADP(+) + isocitrate → carbon dioxide + NADPH + 2-oxoglutarate  (cytoplasm)
   Genes: KLMA_30149

1565. L-tyrosine:2-oxoglutarate aminotransferase
   2-oxoglutarate + L-tyrosine → L-glutamate + 3-(4-hydroxyphenyl)pyruvate  (cytoplasm)
   Genes: KLMA_20153

1566. L-tyrosine:2-oxoglutarate aminotransferase
   L-glutamate + 3-(4-hydroxyphenyl)pyruvate → 2-oxoglutarate + L-tyrosine  (cytoplasm)
   Genes: KLMA_50151

1567. L-tyrosine:2-oxoglutarate aminotransferase
   2-oxoglutarate + L-tyrosine → L-glutamate + 3-(4-hydroxyphenyl)pyruvate  (cytoplasm)
   Genes: KLMA_40083

1568. Glu_synthesis
   ATP + L-glutamate + s_1591 → H+ + AMP + diphosphate + s_0748  (cytoplasm)

1569. r_KLMA_10024_peptide_translation
   167 ATP + 334 H2O + 167 GTP + 10 Val-tRNA(Val) + 6 Ile-tRNA(Ile) + 6 Leu-tRNA(Leu) + 2 Trp-tRNA(Trp) + 2 Met-tRNA(Met) + Tyr-tRNA(Tyr) + 8 Ala-tRNA(Ala) + 4 Asn-tRNA(Asn) + 2 Gln-tRNA(Gln) + 10 Gly-tRNA(Gly) + 4 Lys-tRNA(Lys) + 5 Phe-tRNA(Phe) + 2 Pro-tRNA(Pro) + 5 Ser-tRNA(Ser) + 5 Thr-tRNA(Thr) + 3 Asp-tRNA(Asp) + 6 s_0428 + 2 s_0748 → 334 H+ + 167 ADP + 334 phosphate + 167 GDP + 10 tRNA(Val), cytoplasmic + 6 tRNA(Ile), cytoplasmic + 6 tRNA(Leu), cytoplasmic + 2 tRNA(Trp), cytoplasmic + 2 tRNA(Met), cytoplasmic + tRNA(Tyr), cytoplasmic + 8 tRNA(Ala), cytoplasmic + 4 tRNA(Asn), cytoplasmic + 2 tRNA(Gln), cytoplasmic + 10 tRNA(Gly), cytoplasmic + 4 tRNA(Lys), cytoplasmic + 5 tRNA(Phe), cytoplasmic + 2 tRNA(Pro), cytoplasmic + 5 tRNA(Ser), cytoplasmic + 5 tRNA(Thr), cytoplasmic + 3 tRNA(Asp), cytoplasmic + KLMA 10024 peptide + 6 s_1583 + 2 s_1591  (cytoplasm)

1570. KLMA_10024 signal peptide recognition
   KLMA 10024 peptide → KLMA 10024 translocate 1  (cytoplasm)

1571. KLMA_10024 signal peptide recognition
   KLMA 10024 translocate 1 → KLMA 10024 translocate 2  (cytoplasm)

1572. Biding of KLMA_10024-SRPC-SRC to the translocator SEC61C SRCPC and SRC dissociation
   2 H2O + 2 GTP + KLMA 10024 translocate 2 → H+ + 2 phosphate + 2 GDP + KLMA 10024 translocate 3  (cytoplasm)

1573. Biding of KLMA_10024-SRPC-SRC to the translocator SEC61C alternative SRCPC and SRC dissociation
   2 H2O + 2 GTP + KLMA 10024 translocate 2 → H+ + 2 phosphate + 2 GDP + KLMA 10024 translocate 3  (cytoplasm)

1574. L-Aspartate:tRNA(Asp) ligase (AMP-forming)
   ATP + L-aspartate + tRNA(Asp), cytoplasmic → AMP + diphosphate + Asp-tRNA(Asp)  (cytoplasm)
   Genes: KLMA_10807

1575. r_KLMA_10032_peptide_translation
   851 ATP + 1702 H2O + 851 GTP + 32 Val-tRNA(Val) + 23 Ile-tRNA(Ile) + 47 Leu-tRNA(Leu) + Trp-tRNA(Trp) + 3 Met-tRNA(Met) + 4 Cys-tRNA(Cys) + 14 His-tRNA(His) + 16 Tyr-tRNA(Tyr) + 13 Ala-tRNA(Ala) + 29 Asn-tRNA(Asn) + 15 Gln-tRNA(Gln) + 24 Gly-tRNA(Gly) + 25 Lys-tRNA(Lys) + 31 Phe-tRNA(Phe) + 19 Pro-tRNA(Pro) + 40 Ser-tRNA(Ser) + 20 Thr-tRNA(Thr) + 31 Asp-tRNA(Asp) + 16 s_0428 + 22 s_0748 → 1702 H+ + 851 ADP + 1702 phosphate + 851 GDP + 32 tRNA(Val), cytoplasmic + 23 tRNA(Ile), cytoplasmic + 47 tRNA(Leu), cytoplasmic + tRNA(Trp), cytoplasmic + 3 tRNA(Met), cytoplasmic + 4 tRNA(Cys), cytoplasmic + 14 tRNA(His), cytoplasmic + 16 tRNA(Tyr), cytoplasmic + 13 tRNA(Ala), cytoplasmic + 29 tRNA(Asn), cytoplasmic + 15 tRNA(Gln), cytoplasmic + 24 tRNA(Gly), cytoplasmic + 25 tRNA(Lys), cytoplasmic + 31 tRNA(Phe), cytoplasmic + 19 tRNA(Pro), cytoplasmic + 40 tRNA(Ser), cytoplasmic + 20 tRNA(Thr), cytoplasmic + 31 tRNA(Asp), cytoplasmic + KLMA 10032 peptide + 16 s_1583 + 22 s_1591  (cytoplasm)

1576. KLMA_10032 signal peptide recognition
   KLMA 10032 peptide → KLMA 10032 translocate 1  (cytoplasm)

1577. KLMA_10032 signal peptide recognition
   KLMA 10032 translocate 1 → KLMA 10032 translocate 2  (cytoplasm)

1578. Biding of KLMA_10032-SRPC-SRC to the translocator SEC61C SRCPC and SRC dissociation
   2 H2O + 2 GTP + KLMA 10032 translocate 2 → H+ + 2 phosphate + 2 GDP + KLMA 10032 translocate 3  (cytoplasm)

1579. Biding of KLMA_10032-SRPC-SRC to the translocator SEC61C alternative SRCPC and SRC dissociation
   2 H2O + 2 GTP + KLMA 10032 translocate 2 → H+ + 2 phosphate + 2 GDP + KLMA 10032 translocate 3  (cytoplasm)

1580. L-Glutamine:tRNA(Gln) ligase (AMP-forming)
   ATP + L-glutamine + tRNA(Gln), cytoplasmic → H+ + AMP + diphosphate + Gln-tRNA(Gln)  (cytoplasm)
   Genes: KLMA_40191

1581. r_KLMA_10035_peptide_translation
   657 ATP + 1314 H2O + 657 GTP + 21 Val-tRNA(Val) + 9 Ile-tRNA(Ile) + 40 Leu-tRNA(Leu) + 4 Trp-tRNA(Trp) + 6 Met-tRNA(Met) + 5 Cys-tRNA(Cys) + 9 His-tRNA(His) + 14 Tyr-tRNA(Tyr) + 18 Ala-tRNA(Ala) + 11 Asn-tRNA(Asn) + 11 Gln-tRNA(Gln) + 11 Gly-tRNA(Gly) + 28 Lys-tRNA(Lys) + 12 Phe-tRNA(Phe) + 28 Pro-tRNA(Pro) + 24 Ser-tRNA(Ser) + 20 Thr-tRNA(Thr) + 22 Asp-tRNA(Asp) + 8 s_0428 + 27 s_0748 → 1314 H+ + 657 ADP + 1314 phosphate + 657 GDP + 21 tRNA(Val), cytoplasmic + 9 tRNA(Ile), cytoplasmic + 40 tRNA(Leu), cytoplasmic + 4 tRNA(Trp), cytoplasmic + 6 tRNA(Met), cytoplasmic + 5 tRNA(Cys), cytoplasmic + 9 tRNA(His), cytoplasmic + 14 tRNA(Tyr), cytoplasmic + 18 tRNA(Ala), cytoplasmic + 11 tRNA(Asn), cytoplasmic + 11 tRNA(Gln), cytoplasmic + 11 tRNA(Gly), cytoplasmic + 28 tRNA(Lys), cytoplasmic + 12 tRNA(Phe), cytoplasmic + 28 tRNA(Pro), cytoplasmic + 24 tRNA(Ser), cytoplasmic + 20 tRNA(Thr), cytoplasmic + 22 tRNA(Asp), cytoplasmic + KLMA 10035 peptide + 8 s_1583 + 27 s_1591  (cytoplasm)

1582. KLMA_10035 folding into c
   KLMA 10035 peptide → KLMA 10035 folding  (cytoplasm)

1583. r_0445_complex_formation
   KLMA 10035 folding → r 0445 complex  (cytoplasm)

1584. r_0483_complex_formation
   KLMA 10035 folding → r 0483 complex  (cytoplasm)

1585. KLMA_10035 Misfolding
   KLMA 10035 folding → KLMA 10035 misfolding  (cytoplasm)

1586. KLMA_10035 Misfolding
   KLMA 10035 misfolding → KLMA 10035 subunit  (cytoplasm)

1587. r_KLMA_10035_subunit_degradation
   425 ATP + 425 H2O + KLMA 10035 subunit → 425 H+ + 425 ADP + 425 phosphate + 11 L-glycine + 24 L-serine + 27 L-glutamate + 11 L-glutamine + 22 L-aspartate + 18 L-alanine + 11 L-asparagine + 8 L-arginine + 20 L-threonine + 5 L-cysteine + 4 L-tryptophan + 6 L-methionine + 40 L-leucine + 21 L-valine + 9 L-isoleucine + 28 L-lysine + 28 L-proline + 9 L-histidine + 12 L-phenylalanine + 14 L-tyrosine  (cytoplasm)

1588. ATP:L-aspartate 4-phosphotransferase
   ATP + L-aspartate → H+ + ADP + 4-phospho-L-aspartate  (cytoplasm)
   Genes: KLMA_40342

1589. L-Aspartate-4-semialdehyde:NADP+ oxidoreductase (phosphorylating)
   2 H+ + NADPH + 4-phospho-L-aspartate → NADP(+) + phosphate + L-aspartate 4-semialdehyde  (cytoplasm)
   Genes: KLMA_50503

1590. L-homoserine:NADP+ oxidoreductase
   H+ + NADPH + L-aspartate 4-semialdehyde → NADP(+) + L-homoserine  (cytoplasm)
   Genes: KLMA_40491

1591. L-Homoserine:NAD+ oxidoreductase
   NAD + L-homoserine → H+ + NADH + L-aspartate 4-semialdehyde  (cytoplasm)
   Genes: KLMA_40491

1592. Acetyl-CoA:L-homoserine O-acetyltransferase
   acetyl-CoA + L-homoserine → coenzyme A + O-acetyl-L-homoserine  (cytoplasm)
   Genes: KLMA_10090

1593. O-acetyl-L-homoserine:methanethiol 3-amino-3-carboxypropyltransferase;
   O-acetyl-L-homoserine + methanethiol → H+ + acetate + L-methionine  (cytoplasm)
   Genes: KLMA_10677

1594. L-Methionine:tRNAMet ligase (AMP-forming)
   ATP + L-methionine + tRNA(Met), cytoplasmic → AMP + diphosphate + Met-tRNA(Met)  (cytoplasm)
   Genes: KLMA_10483

1595. 10-Formyltetrahydrofolate:L-methionyl-tRNA N-formyltransferase
   10-formyl-THF + Met-tRNA(Met) → H+ + THF + fMet-tRNA(fMet)  (cytoplasm)
   Genes: KLMA_20043

1596. 5,10-Methylenetetrahydrofolate:glycine hydroxymethyltransferase
   THF + L-serine → 2 H+ + H2O + 5,10-methylenetetrahydrofolate + L-glycine  (cytoplasm)
   Genes: KLMA_20305

1597. 5-methyltetrahydrofolate:NAD+ oxidoreductase
   H+ + NADH + 5,10-methylenetetrahydrofolate → NAD + 5-methyltetrahydrofolate  (cytoplasm)
   Genes: KLMA_20276

1598. 5-methyltetrahydrofolate:NAD+ oxidoreductase
   NAD + 5-methyltetrahydrofolate → H+ + NADH + 5,10-methylenetetrahydrofolate  (cytoplasm)
   Genes: KLMA_60378

1599. 5-methyltetrahydrofolate:NAD+ oxidoreductase
   NAD + 5-methyltetrahydrofolate → H+ + NADH + 5,10-methylenetetrahydrofolate  (cytoplasm)
   Genes: KLMA_20276

1600. glycine:oxygen oxidoreductase (deaminating);
   H2O + oxygen + L-glycine → hydrogen peroxide + ammonium + glyoxylate  (cytoplasm)
   Genes: KLMA_10437

1601. glycine:oxygen oxidoreductase (deaminating);
   H2O + oxygen + L-glycine → hydrogen peroxide + ammonium + glyoxylate  (cytoplasm)
   Genes: KLMA_20774

1602. glycine:oxygen oxidoreductase (deaminating);
   H2O + oxygen + L-glycine → hydrogen peroxide + ammonium + glyoxylate  (cytoplasm)
   Genes: KLMA_30640

1603. L-threonine acetaldehyde-lyase (glycine-forming)
   acetaldehyde + L-glycine → L-threonine  (cytoplasm)
   Genes: KLMA_10781

1604. L-threonine acetaldehyde-lyase (glycine-forming)
   L-threonine → acetaldehyde + L-glycine  (cytoplasm)
   Genes: KLMA_30275

1605. Ethanol:NADP+ oxidoreductase
   H+ + acetaldehyde + NADPH → NADP(+) + ethanol  (cytoplasm)
   Genes: KLMA_20158

1606. 2,5-diamino-6-(5-phospho-D-ribitylamino)pyrimidin-4(3H)-one:NADP+ 1'-oxidoreductase
   NADP(+) + 2,5-diamino-6-(5-phospho-D-ribitylamino)pyrimidin-4(3H)-one → H+ + NADPH + 2,5-diamino-4-hydroxy-6-(5-phosphoribosylamino)pyrimidine  (cytoplasm)
   Genes: KLMA_40225

1607. 2,5-diamino-6-(5-phospho-D-ribitylamino)pyrimidin-4(3H)-one:NAD+ 1'-oxidoreductase
   H+ + NADH + 2,5-diamino-4-hydroxy-6-(5-phosphoribosylamino)pyrimidine → NAD + 2,5-diamino-6-(5-phospho-D-ribitylamino)pyrimidin-4(3H)-one  (cytoplasm)
   Genes: KLMA_40225

1608. 2,5-diamino-6-(5-phospho-D-ribitylamino)pyrimidin-4(3H)-one:NAD+ 1'-oxidoreductase
   NAD + 2,5-diamino-6-(5-phospho-D-ribitylamino)pyrimidin-4(3H)-one → H+ + NADH + 2,5-diamino-4-hydroxy-6-(5-phosphoribosylamino)pyrimidine  (cytoplasm)
   Genes: KLMA_40225

1609. 2,5-diamino-6-(5-phospho-D-ribitylamino)pyrimidin-4(3H)-one:NADP+ 1'-oxidoreductase
   H+ + NADPH + 2,5-diamino-4-hydroxy-6-(5-phosphoribosylamino)pyrimidine → NADP(+) + 2,5-diamino-6-(5-phospho-D-ribitylamino)pyrimidin-4(3H)-one  (cytoplasm)
   Genes: KLMA_40225

1610. Pyridoxine:NADP+ 4-oxidoreductase
   NADP(+) + pyridoxine → H+ + NADPH + pyridoxal  (cytoplasm)
   Genes: KLMA_30365

1611. ATP:pyridoxal 5'-phosphotransferase
   ATP + pyridoxal → H+ + ADP + pyridoxal 5-phosphate  (cytoplasm)
   Genes: KLMA_10714

1612. ATP:pyridoxal 5'-phosphotransferase
   ATP + pyridoxal → H+ + ADP + pyridoxal 5-phosphate  (cytoplasm)
   Genes: KLMA_30504

1613. NADP+ 2'-phosphohydrolase
   H2O + NADP(+) → NAD + phosphate  (cytoplasm)
   Genes: KLMA_70102

1614. (R)-Pantoate:NADP+ 2-oxidoreductase
   NADP(+) + (R)-pantoate → H+ + NADPH + 2-dehydropantoate  (cytoplasm)
   Genes: KLMA_30545

1615. (R)-Pantoate:NADP+ 2-oxidoreductase
   H+ + NADPH + 2-dehydropantoate → NADP(+) + (R)-pantoate  (cytoplasm)
   Genes: KLMA_30545

1616. (R)-Pantoate:beta-alanine ligase (AMP-forming)
   ATP + beta-alanine + (R)-pantoate → H+ + AMP + diphosphate + (R)-pantothenate  (cytoplasm)
   Genes: KLMA_70385

1617. ATP:pantothenate 4'-phosphotransferase
   2 H+ + ATP + (R)-pantothenate → ADP + (R)-4-phosphopantothenic acid  (cytoplasm)
   Genes: KLMA_10036

1618. dihydrofolate:NADP+ oxidoreductase
   NADP(+) + dihydrofolic acid → H+ + NADPH + folate  (cytoplasm)
   Genes: KLMA_20779

1619. 5,6,7,8-tetrahydrofolate:NADP+ oxidoreductase
   4 H+ + 2 NADPH + folate → 2 NADP(+) + THF  (cytoplasm)
   Genes: KLMA_20779

1620. 6-oxohexanoate:NADP oxidoreductase
   H2O + NADP(+) + adipate semialdehyde → H+ + NADPH + adipate  (cytoplasm)
   Genes: KLMA_20673

1621. 6-oxohexanoate:NADP oxidoreductase
   H+ + NADPH + adipate → H2O + NADP(+) + adipate semialdehyde  (cytoplasm)
   Genes: KLMA_20673

1622. 6-oxohexanoate:NADP oxidoreductase
   H2O + NADP(+) + adipate semialdehyde → H+ + NADPH + adipate  (cytoplasm)
   Genes: KLMA_50012

1623. 6-oxohexanoate:NADP oxidoreductase
   H+ + NADPH + adipate → H2O + NADP(+) + adipate semialdehyde  (cytoplasm)
   Genes: KLMA_50012

1624. 6-oxohexanoate:NADP oxidoreductase
   H2O + NADP(+) + adipate semialdehyde → H+ + NADPH + adipate  (cytoplasm)
   Genes: KLMA_40404

1625. 6-oxohexanoate:NADP oxidoreductase
   H+ + NADPH + adipate → H2O + NADP(+) + adipate semialdehyde  (cytoplasm)
   Genes: KLMA_40404

1626. 6-oxohexanoate:NADP oxidoreductase
   H2O + NADP(+) + adipate semialdehyde → H+ + NADPH + adipate  (cytoplasm)
   Genes: KLMA_10742

1627. 6-oxohexanoate:NADP oxidoreductase
   H+ + NADPH + adipate → H2O + NADP(+) + adipate semialdehyde  (cytoplasm)
   Genes: KLMA_10742

1628. 6-oxohexanoate:NADP oxidoreductase
   H2O + NADP(+) + adipate semialdehyde → H+ + NADPH + adipate  (cytoplasm)
   Genes: KLMA_20672

1629. 6-oxohexanoate:NADP oxidoreductase
   H+ + NADPH + adipate → H2O + NADP(+) + adipate semialdehyde  (cytoplasm)
   Genes: KLMA_20672

1630. 6-Hydroxyhexanoate:NADP+ oxidoreductase
   NADP(+) + 6-hydroxyhexanoic acid → H+ + NADPH + adipate semialdehyde  (cytoplasm)
   Genes: KLMA_40102

1631. 6-Hydroxyhexanoate:NADP+ oxidoreductase
   H+ + NADPH + adipate semialdehyde → NADP(+) + 6-hydroxyhexanoic acid  (cytoplasm)
   Genes: KLMA_40102

1632. 6-Hydroxyhexanoate:NADP+ oxidoreductase
   NADP(+) + 6-hydroxyhexanoic acid → H+ + NADPH + adipate semialdehyde  (cytoplasm)
   Genes: KLMA_40220

1633. 6-Hydroxyhexanoate:NADP+ oxidoreductase
   H+ + NADPH + adipate semialdehyde → NADP(+) + 6-hydroxyhexanoic acid  (cytoplasm)
   Genes: KLMA_40220

1634. 6-Hydroxyhexanoate:NADP+ oxidoreductase
   NADP(+) + 6-hydroxyhexanoic acid → H+ + NADPH + adipate semialdehyde  (cytoplasm)
   Genes: KLMA_80306

1635. 6-Hydroxyhexanoate:NADP+ oxidoreductase
   H+ + NADPH + adipate semialdehyde → NADP(+) + 6-hydroxyhexanoic acid  (cytoplasm)
   Genes: KLMA_80306

1636. 6-Hydroxyhexanoate:NADP+ oxidoreductase
   NADP(+) + 6-hydroxyhexanoic acid → H+ + NADPH + adipate semialdehyde  (cytoplasm)
   Genes: KLMA_20158

1637. 6-Hydroxyhexanoate:NADP+ oxidoreductase
   H+ + NADPH + adipate semialdehyde → NADP(+) + 6-hydroxyhexanoic acid  (cytoplasm)
   Genes: KLMA_20158

1638. 6-Hydroxyhexanoate:NADP+ oxidoreductase
   NADP(+) + 6-hydroxyhexanoic acid → H+ + NADPH + adipate semialdehyde  (cytoplasm)
   Genes: KLMA_80339

1639. 6-Hydroxyhexanoate:NADP+ oxidoreductase
   H+ + NADPH + adipate semialdehyde → NADP(+) + 6-hydroxyhexanoic acid  (cytoplasm)
   Genes: KLMA_80339

1640. 6-Hydroxyhexanoate:NADP+ oxidoreductase
   NADP(+) + 6-hydroxyhexanoic acid → H+ + NADPH + adipate semialdehyde  (cytoplasm)
   Genes: KLMA_60425

1641. 6-Hydroxyhexanoate:NADP+ oxidoreductase
   H+ + NADPH + adipate semialdehyde → NADP(+) + 6-hydroxyhexanoic acid  (cytoplasm)
   Genes: KLMA_60425

1642. carboxyphosphamide:NADP+ oxidoreductase
   H2O + NADP(+) + aldophosphamide → H+ + NADPH + carboxyphosphamide  (cytoplasm)
   Genes: KLMA_20673

1643. carboxyphosphamide:NAD+ oxidoreductase
   H+ + NADH + carboxyphosphamide → H2O + NAD + aldophosphamide  (cytoplasm)
   Genes: KLMA_20673

1644. 4-glutathionyl cyclophosphamide hydrolase
   glutathione + aldophosphamide → H+ + H2O + 4-glutathionyl cyclophosphamide  (cytoplasm)
   Genes: KLMA_50619

1645. carboxyphosphamide:NAD+ oxidoreductase
   H2O + NAD + aldophosphamide → H+ + NADH + carboxyphosphamide  (cytoplasm)
   Genes: KLMA_20673

1646. carboxyphosphamide:NAD+ oxidoreductase
   H+ + NADH + carboxyphosphamide → H2O + NAD + aldophosphamide  (cytoplasm)
   Genes: KLMA_50012

1647. carboxyphosphamide:NAD+ oxidoreductase
   H2O + NAD + aldophosphamide → H+ + NADH + carboxyphosphamide  (cytoplasm)
   Genes: KLMA_50012

1648. carboxyphosphamide:NAD+ oxidoreductase
   H+ + NADH + carboxyphosphamide → H2O + NAD + aldophosphamide  (cytoplasm)
   Genes: KLMA_40404

1649. carboxyphosphamide:NAD+ oxidoreductase
   H2O + NAD + aldophosphamide → H+ + NADH + carboxyphosphamide  (cytoplasm)
   Genes: KLMA_40404

1650. carboxyphosphamide:NAD+ oxidoreductase
   H+ + NADH + carboxyphosphamide → H2O + NAD + aldophosphamide  (cytoplasm)
   Genes: KLMA_10742

1651. carboxyphosphamide:NAD+ oxidoreductase
   H2O + NAD + aldophosphamide → H+ + NADH + carboxyphosphamide  (cytoplasm)
   Genes: KLMA_10742

1652. carboxyphosphamide:NAD+ oxidoreductase
   H+ + NADH + carboxyphosphamide → H2O + NAD + aldophosphamide  (cytoplasm)
   Genes: KLMA_20672

1653. carboxyphosphamide:NAD+ oxidoreductase
   H2O + NAD + aldophosphamide → H+ + NADH + carboxyphosphamide  (cytoplasm)
   Genes: KLMA_20672

1654. carboxyphosphamide:NADP+ oxidoreductase
   H+ + NADPH + carboxyphosphamide → H2O + NADP(+) + aldophosphamide  (cytoplasm)
   Genes: KLMA_20673

1655. carboxyphosphamide:NADP+ oxidoreductase
   H2O + NADP(+) + aldophosphamide → H+ + NADPH + carboxyphosphamide  (cytoplasm)
   Genes: KLMA_50012

1656. carboxyphosphamide:NADP+ oxidoreductase
   H+ + NADPH + carboxyphosphamide → H2O + NADP(+) + aldophosphamide  (cytoplasm)
   Genes: KLMA_50012

1657. carboxyphosphamide:NADP+ oxidoreductase
   H2O + NADP(+) + aldophosphamide → H+ + NADPH + carboxyphosphamide  (cytoplasm)
   Genes: KLMA_40404

1658. carboxyphosphamide:NADP+ oxidoreductase
   H+ + NADPH + carboxyphosphamide → H2O + NADP(+) + aldophosphamide  (cytoplasm)
   Genes: KLMA_40404

1659. carboxyphosphamide:NADP+ oxidoreductase
   H2O + NADP(+) + aldophosphamide → H+ + NADPH + carboxyphosphamide  (cytoplasm)
   Genes: KLMA_10742

1660. carboxyphosphamide:NADP+ oxidoreductase
   H+ + NADPH + carboxyphosphamide → H2O + NADP(+) + aldophosphamide  (cytoplasm)
   Genes: KLMA_10742

1661. carboxyphosphamide:NADP+ oxidoreductase
   H2O + NADP(+) + aldophosphamide → H+ + NADPH + carboxyphosphamide  (cytoplasm)
   Genes: KLMA_20672

1662. carboxyphosphamide:NADP+ oxidoreductase
   H+ + NADPH + carboxyphosphamide → H2O + NADP(+) + aldophosphamide  (cytoplasm)
   Genes: KLMA_20672

1663. (3R)-3-Hydroxyacyl-CoA:NADP+ oxidoreductase
   NADP(+) + (3R)-3-hydroxyacyl-CoA → H+ + NADPH + 3-oxoacyl-CoA  (cytoplasm)
   Genes: KLMA_30357

1664. (3R)-3-Hydroxyacyl-CoA:NADP+ oxidoreductase
   H+ + NADPH + 3-oxoacyl-CoA → NADP(+) + (3R)-3-hydroxyacyl-CoA  (cytoplasm)
   Genes: KLMA_30357

1665. D-Arabinose:NADP+ 1-oxidoreductase
   NADP(+) + D-arabinose → H+ + NADPH + D-arabinono-1,4-lactone  (cytoplasm)
   Genes: KLMA_30577

1666. D-Arabinose:NAD+ 1-oxidoreductase
   H+ + NADH + D-arabinono-1,4-lactone → NAD + D-arabinose  (cytoplasm)
   Genes: KLMA_30577

1667. D-Arabinose:NAD+ 1-oxidoreductase
   NAD + D-arabinose → H+ + NADH + D-arabinono-1,4-lactone  (cytoplasm)
   Genes: KLMA_30577

1668. D-Arabinose:NAD+ 1-oxidoreductase
   H+ + NADH + D-arabinono-1,4-lactone → NAD + D-arabinose  (cytoplasm)
   Genes: KLMA_40310

1669. D-Arabinose:NAD+ 1-oxidoreductase
   NAD + D-arabinose → H+ + NADH + D-arabinono-1,4-lactone  (cytoplasm)
   Genes: KLMA_40310

1670. D-Arabinose:NADP+ 1-oxidoreductase
   H+ + NADPH + D-arabinono-1,4-lactone → NADP(+) + D-arabinose  (cytoplasm)
   Genes: KLMA_30577

1671. S-(hydroxymethyl)glutathione:NADP+ oxidoreductase
   NADP(+) + S-(hydroxymethyl)glutathione → NADPH + S-formylglutathione  (cytoplasm)
   Genes: KLMA_50315

1672. S-Formylglutathione hydrolase
   H2O + S-formylglutathione → H+ + formate + glutathione  (cytoplasm)
   Genes: KLMA_50082

1673. D-ribulose 5-phosphate formate-lyase (L-3,4-dihydroxybutan-2-one 4-phosphate-forming)
   formate + 2-hydroxy-3-oxobutyl phosphate → H+ + D-ribulose 5-phosphate  (cytoplasm)
   Genes: KLMA_50270

1674. D-ribulose 5-phosphate formate-lyase (L-3,4-dihydroxybutan-2-one 4-phosphate-forming)
   H+ + D-ribulose 5-phosphate → formate + 2-hydroxy-3-oxobutyl phosphate  (cytoplasm)
   Genes: KLMA_50270

1675. 5-amino-6-(D-ribitylamino)uracil butanedionetransferase
   5-amino-6-(D-ribitylamino)uracil + 2-hydroxy-3-oxobutyl phosphate → 3 H+ + 2 H2O + phosphate + 6,7-dimethyl-8-(1-D-ribityl)lumazine  (cytoplasm)
   Genes: KLMA_20629

1676. 6,7-Dimethyl-8-(1-D-ribityl)lumazine:6,7-dimethyl-8-(1-D-ribityl)lumazine 2,3-butanediyltransferase
   H+ + 2 6,7-dimethyl-8-(1-D-ribityl)lumazine → 5-amino-6-(D-ribitylamino)uracil + riboflavin  (cytoplasm)
   Genes: KLMA_50467

1677. ATP:riboflavin 5'-phosphotransferase
   ATP + riboflavin → H+ + ADP + FMN  (cytoplasm)
   Genes: KLMA_30523

1678. ATP:FMN adenylyltransferase
   H+ + ATP + FMN → diphosphate + FAD  (cytoplasm)
   Genes: KLMA_70404

1679. riboflavin-5-phosphate phosphohydrolase (acid optimum)
   H2O + FMN → phosphate + riboflavin  (cytoplasm)
   Genes: KLMA_40003

1680. riboflavin-5-phosphate phosphohydrolase (acid optimum)
   H2O + FMN → phosphate + riboflavin  (cytoplasm)
   Genes: KLMA_80301

1681. Formate:tetrahydrofolate ligase (ADP-forming)
   ATP + formate + THF → 2 H+ + ADP + phosphate + 10-formyl-THF  (cytoplasm)
   Genes: KLMA_60087

1682. 10-Formyltetrahydrofolate:5'-phosphoribosylglycinamide formyltransferase
   H+ + 5-phospho-ribosyl-glycineamide + 10-formyl-THF → THF + 5-phosphoribosyl-N-formylglycineamide  (cytoplasm)
   Genes: KLMA_30650

1683. S-aminomethyldihydrolipoylprotein:(6S)-tetrahydrofolate aminomethyltransferase (ammonia-forming)
   THF + S(8)-aminomethyldihydrolipoylprotein → H+ + ammonium + 5,10-methylenetetrahydrofolate + dihydrolipoylprotein  (cytoplasm)
   Genes: KLMA_50231

1684. dihydrolipoylprotein:NAD+ oxidoreductase
   NAD + dihydrolipoylprotein → H+ + NADH + lipoylprotein  (cytoplasm)
   Genes: KLMA_60420

1685. glycine:lipoylprotein oxidoreductase (decarboxylating and acceptor-aminomethylating)
   L-glycine + lipoylprotein → carbon dioxide + S(8)-aminomethyldihydrolipoylprotein  (cytoplasm)
   Genes: KLMA_50333

1686. Formate:tetrahydrofolate ligase (ADP-forming)
   ATP + formate + THF → 2 H+ + ADP + phosphate + 10-formyl-THF  (cytoplasm)
   Genes: KLMA_70359

1687. 5,10-Methenyltetrahydrofolate 5-hydrolase (decyclizing)
   H+ + 10-formyl-THF → H2O + 5,10-methenyl-THF  (cytoplasm)
   Genes: KLMA_60087

1688. 5,10-Methenyltetrahydrofolate 5-hydrolase (decyclizing)
   H2O + 5,10-methenyl-THF → H+ + 10-formyl-THF  (cytoplasm)
   Genes: KLMA_60087

1689. 5,10-Methenyltetrahydrofolate 5-hydrolase (decyclizing)
   H+ + 10-formyl-THF → H2O + 5,10-methenyl-THF  (cytoplasm)
   Genes: KLMA_70359

1690. 5,10-Methenyltetrahydrofolate 5-hydrolase (decyclizing)
   H2O + 5,10-methenyl-THF → H+ + 10-formyl-THF  (cytoplasm)
   Genes: KLMA_70359

1691. 5-phospho-ribosyl-glycineamide[c]+5,10-methenyl-THF[c]+H2O[c] => 5-phosphoribosyl-N-formylglycineamide[c]+H+[c]+THF[c]
   H2O + 5-phospho-ribosyl-glycineamide + 5,10-methenyl-THF → THF + 5-phosphoribosyl-N-formylglycineamide  (cytoplasm)
   Genes: KLMA_30650

1692. D-glyceraldehyde 3-phosphate[c]+D-ribulose 5-phosphate[c]+L-glutamine[c]=>3 H2O[c]+L-glutamate[c]+phosphate[c]+pyridoxal 5-phosphate[c]
   D-glyceraldehyde 3-phosphate + D-ribulose 5-phosphate + L-glutamine → H+ + 3 H2O + phosphate + L-glutamate + pyridoxal 5-phosphate  (cytoplasm)
   Genes: KLMA_30726

1693. S-(hydroxymethyl)glutathione dehydrogenase
   NADH + S-formylglutathione → NAD + S-(hydroxymethyl)glutathione  (cytoplasm)
   Genes: KLMA_50315

1694. S-(hydroxymethyl)glutathione dehydrogenase
   NAD + S-(hydroxymethyl)glutathione → NADH + S-formylglutathione  (cytoplasm)
   Genes: KLMA_50315

1695. S-(hydroxymethyl)glutathione dehydrogenase
   NADH + S-formylglutathione → NAD + S-(hydroxymethyl)glutathione  (cytoplasm)
   Genes: KLMA_40624

1696. S-(hydroxymethyl)glutathione dehydrogenase
   NAD + S-(hydroxymethyl)glutathione → NADH + S-formylglutathione  (cytoplasm)
   Genes: KLMA_40624

1697. S-(hydroxymethyl)glutathione:NADP+ oxidoreductase
   NADP(+) + S-(hydroxymethyl)glutathione → NADPH + S-formylglutathione  (cytoplasm)
   Genes: KLMA_40624

1698. squalene synthase
   2 diphosphate + NADP(+) + squalene → H+ + NADPH + 2 farnesyl diphosphate  (cytoplasm)
   Genes: KLMA_20722

1699. Farnesyl-diphosphate:farnesyl-diphosphate farnesyltransferase
   2 farnesyl diphosphate → diphosphate + presqualene diphosphate  (cytoplasm)
   Genes: KLMA_20722

1700. Presqualene diphosphate:farnesyl-diphosphate farnesyltransferase
   H+ + NADPH + presqualene diphosphate → diphosphate + NADP(+) + squalene  (cytoplasm)
   Genes: KLMA_20722

1701. Squalene,hydrogen-donor:oxygen oxidoreductase (2,3-epoxidizing)
   H+ + NADPH + oxygen + squalene → H2O + NADP(+) + (S)-2,3-epoxysqualene  (cytoplasm)
   Genes: KLMA_30204

1702. (S)-2,3-Epoxysqualene mutase (cyclizing, lanosterol-forming)
   (S)-2,3-epoxysqualene → lanosterol  (cytoplasm)
   Genes: KLMA_30341

1703. Lanosterol,NADPH:oxygen oxidoreductase (14-methyl cleaving)
   2 H+ + 3 NADPH + 3 oxygen + lanosterol → 4 H2O + 3 NADP(+) + formate + 4,4-dimethyl-5alpha-cholesta-8,14,24-trien-3beta-ol  (cytoplasm)
   Genes: KLMA_20551

1704. 4,4-dimethyl-5a-cholesta-8,24-dien-3b-ol:NADP+ D14-oxidoreductase
   H+ + NADPH + 4,4-dimethyl-5alpha-cholesta-8,14,24-trien-3beta-ol → NADP(+) + 14-demethyllanosterol  (cytoplasm)
   Genes: KLMA_80276

1705. 14-demethyllanosterol[c]+3 H+[c]+3 NADPH[c]+3 oxygen[c]=>4alpha-methylzymosterol-4-carboxylate[c]+4 H2O[c]+3 NADP(+)[c]
   3 H+ + 3 NADPH + 3 oxygen + 14-demethyllanosterol → 4 H2O + 3 NADP(+) + 4alpha-methylzymosterol-4-carboxylate  (cytoplasm)
   Genes: KLMA_50284

1706. protoheme IX farnesyltransferase
   2 H+ + H2O + farnesyl diphosphate + ferroheme b → diphosphate + heme o  (cytoplasm)
   Genes: KLMA_30468

1707. heme o[c]<=>heme a[c]
   H2O + heme o → 4 H+ + heme a  (cytoplasm)
   Genes: KLMA_20033

1708. heme o[c]<=>heme a[c]
   4 H+ + heme a → H2O + heme o  (cytoplasm)
   Genes: KLMA_20033

1709. (2E,6E)-farnesyl-diphosphate:isopentenyl-diphosphate farnesyltranstransferase (adding 3 isopentenyl units)
   3 H+ + farnesyl diphosphate + 3 isopentenyl diphosphate → 3 diphosphate + hexaprenyl diphosphate  (cytoplasm)
   Genes: KLMA_60114

1710. trans,trans-Farnesyl-diphosphate:isopentenyl-diphosphate farnesyltranstransferase
   farnesyl diphosphate + isopentenyl diphosphate → diphosphate + geranylgeranyl diphosphate  (cytoplasm)
   Genes: KLMA_10752

1711. geranylgeranyl-diphosphate:isopentenyl-diphosphate transferase (adding 2 isopentenyl units)
   3 H+ + 2 isopentenyl diphosphate + geranylgeranyl diphosphate → 2 diphosphate + hexaprenyl diphosphate  (cytoplasm)
   Genes: KLMA_60114

1712. (2E,6E)-farnesyl-diphosphate:isopentenyl-diphosphate cistransferase (adding 8 isopentenyl units)
   farnesyl diphosphate + 8 isopentenyl diphosphate → 8 diphosphate + di-trans,poly-cis-Undecaprenyl diphosphate  (cytoplasm)
   Genes: KLMA_60506

1713. (2E,6E)-farnesyl-diphosphate:isopentenyl-diphosphate cistransferase (adding 8 isopentenyl units)
   8 diphosphate + di-trans,poly-cis-Undecaprenyl diphosphate → farnesyl diphosphate + 8 isopentenyl diphosphate  (cytoplasm)
   Genes: KLMA_60506

1714. squalene synthase
   H+ + NADPH + 2 farnesyl diphosphate → 2 diphosphate + NADP(+) + squalene  (cytoplasm)
   Genes: KLMA_20722

1715. dehydrodolichyl diphosphate synthase
   farnesyl diphosphate + 13 isopentenyl diphosphate → 13 diphosphate + Dehydrodolichol diphosphate  (cytoplasm)

1716. polyprenyl diphosphate phosphatase
   Dehydrodolichol diphosphate → diphosphate + di-trans-poly-cis-polyprenol  (cytoplasm)

1717. polyprenol reductase
   NADPH + di-trans-poly-cis-polyprenol → NADP(+) + dolichol  (cytoplasm)

1718. CTP:dolichol O-phosphotransferase
   CTP + dolichol → H+ + CDP + dolichyl phosphate  (cytoplasm)
   Genes: KLMA_60419

1719. CDP phosphohydrolase
   H2O + CDP → H+ + phosphate + CMP  (cytoplasm)
   Genes: KLMA_50381

1720. 2'-Deoxycytidine diphosphate:oxidized-thioredoxin 2'-oxidoreductase
   TRX1 + CDP → H2O + TRX1 disulphide + dCDP  (cytoplasm)
   Genes: KLMA_50048

1721. ATP:dCMP phosphotransferase
   ADP + dCDP → ATP + dCMP  (cytoplasm)
   Genes: KLMA_40365

1722. dCMP aminohydrolase
   H+ + H2O + dCMP → ammonium + dUMP  (cytoplasm)
   Genes: KLMA_20752

1723. ATP:dUMP phosphotransferase
   ATP + dUMP → ADP + dUDP  (cytoplasm)
   Genes: KLMA_50226

1724. 2'-Deoxyuridine 5'-monophosphate phosphohydrolase
   H2O + dUMP → phosphate + 2'-deoxyuridine  (cytoplasm)
   Genes: KLMA_30643

1725. deoxyuridine:orthophosphate 2-deoxy-D-ribosyltransferase;
   phosphate + 2'-deoxyuridine → 2-deoxy-D-ribose 1-phosphate + uracil  (cytoplasm)
   Genes: KLMA_70249

1726. uracil hydro-lyase (adding D-ribose 5-phosphate;pseudouridine-5'-phosphate-forming)
   D-ribose 5-phosphate + uracil → H2O + pseudouridine 5-phosphate  (cytoplasm)
   Genes: KLMA_70448

1727. uracil hydro-lyase (adding D-ribose 5-phosphate;pseudouridine-5'-phosphate-forming)
   H2O + pseudouridine 5-phosphate → D-ribose 5-phosphate + uracil  (cytoplasm)
   Genes: KLMA_70448

1728. ATP:D-ribose 5-phosphotransferase
   H+ + ADP + D-ribose 5-phosphate → ATP + D-ribose  (cytoplasm)
   Genes: KLMA_10157

1729. D-ribose-5-phosphate aldose-ketose-isomerase
   D-ribose 5-phosphate → D-ribulose 5-phosphate  (cytoplasm)
   Genes: KLMA_80221

1730. D-Ribose 1,5-phosphomutase
   D-ribose 5-phosphate → alpha-D-ribose 1-phosphate  (cytoplasm)
   Genes: KLMA_30099

1731. D-Ribose 1,5-phosphomutase
   D-ribose 5-phosphate → alpha-D-ribose 1-phosphate  (cytoplasm)
   Genes: KLMA_80051

1732. 2'-Deoxyuridine 5'-monophosphate phosphohydrolase
   H2O + dUMP → phosphate + 2'-deoxyuridine  (cytoplasm)
   Genes: KLMA_30679

1733. 2'-Deoxycytidine 5'-monophosphate phosphohydrolase
   H2O + dCMP → phosphate + deoxycytidine  (cytoplasm)
   Genes: KLMA_30643

1734. ATP:deoxycitidine 5'-phosphotransferase
   ATP + deoxycytidine → H+ + ADP + dCMP  (cytoplasm)
   Genes: KLMA_60464

1735. 2'-Deoxycytidine 5'-monophosphate phosphohydrolase
   H2O + dCMP → phosphate + deoxycytidine  (cytoplasm)
   Genes: KLMA_30679

1736. Deoxycytidine aminohydrolase
   H+ + H2O + deoxycytidine → ammonium + 2'-deoxyuridine  (cytoplasm)
   Genes: KLMA_50565

1737. ATP:dCMP phosphotransferase
   ATP + dCMP → ADP + dCDP  (cytoplasm)
   Genes: KLMA_40365

1738. ATP:dCDP phosphotransferase
   H+ + ATP + dCDP → ADP + dCTP  (cytoplasm)
   Genes: KLMA_10663

1739. ATP:dCDP phosphotransferase
   ADP + dCTP → H+ + ATP + dCDP  (cytoplasm)
   Genes: KLMA_10663

1740. dCTP:uridine 5'-phosphotransferase
   uridine + dCTP → 2 H+ + UMP + dCDP  (cytoplasm)
   Genes: KLMA_50229

1741. dCTP:uridine 5'-phosphotransferase
   uridine + dCTP → 2 H+ + UMP + dCDP  (cytoplasm)
   Genes: KLMA_60464

1742. dCTP:cytidine 5'-phosphotransferase
   cytidine + dCTP → 2 H+ + CMP + dCDP  (cytoplasm)
   Genes: KLMA_50229

1743. dCTP:cytidine 5'-phosphotransferase
   cytidine + dCTP → 2 H+ + CMP + dCDP  (cytoplasm)
   Genes: KLMA_60464

1744. NADPH:oxidized-thioredoxin oxidoreductase
   H+ + NADPH + TRX1 disulphide → NADP(+) + TRX1  (cytoplasm)
   Genes: KLMA_10682

1745. 2'-Deoxyguanosine 5'-triphosphate:oxydized-thioredoxin 2'-oxidoreductase
   GTP + TRX1 → H2O + TRX1 disulphide + dGTP  (cytoplasm)
   Genes: KLMA_60077